One subsystem of Faecimonas_gallistercoris_corn_gapFilled_adapted (ParkinsonLab/Chicken_microbiome), a genome-scale metabolic model of an organism or community that the file does not name: 30 reactions and 3 genes.

1. Acetaldehyde:NAD+ oxidoreductase, EC 1.2.1.5
   H2O + NAD + Acetaldehyde => 2 H+ + NADH + Acetate  (cytosol)
   Genes: k141_318_11083_9659

2. Acetaldehyde:NADP+ oxidoreductase, EC 1.2.1.5
   H2O + NADP + Acetaldehyde => 2 H+ + NADPH + Acetate  (cytosol)
   Genes: k141_318_11083_9659

3. 3-aminopropanal:NAD+ oxidoreductase, EC 1.2.1.5
   2 H+ + NADH + beta-Alanine <=> H2O + NAD + 3-Aminopropanal  (cytosol)
   Genes: k141_318_11083_9659

4. Propane-1,3-diol:NAD+ 1-oxidoreductase, EC 1.1.1.202
   H+ + NADH + Propanal <=> NAD + Optal  (cytosol)
   Genes: k141_318_13457_12309 or k141_355_5722_8274

5. Phenylacetaldehyde:NAD+ oxidoreductase, EC 1.2.1.5
   H2O + NAD + alpha-Tolualdehyde <=> H+ + NADH + PACT  (cytosol)
   Genes: k141_318_11083_9659

6. Aldehyde:NADP+ oxidoreductase, EC 1.2.1.5
   H2O + NADP + alpha-Tolualdehyde <=> H+ + NADPH + PACT  (cytosol)
   Genes: k141_318_11083_9659

7. 4-Hydroxyphenylacetaldehyde:NAD+ oxidoreductase, EC 1.2.1.53
   H2O + NAD + 4-Hydroxyphenylacetaldehyde <=> 2 H+ + NADH + 4-Hydroxyphenylacetate  (cytosol)
   Genes: k141_318_11083_9659

8. 4-Hydroxyphenylacetaldehyde:NADP+ oxidoreductase, EC 1.2.1.5
   H2O + NADP + 4-Hydroxyphenylacetaldehyde <=> 2 H+ + NADPH + 4-Hydroxyphenylacetate  (cytosol)
   Genes: k141_318_11083_9659

9. 3,4-Dihydroxyphenylacetaldehyde:NAD+ oxidoreductase, EC 1.2.1.29
   H2O + NAD + Protocatechuatealdehyde <=> 2 H+ + NADH + Homoprotocatechuate  (cytosol)
   Genes: k141_318_11083_9659

10. 3,4-Dihydroxyphenylacetaldehyde:NADP+ oxidoreductase, EC 1.2.1.5
   H2O + NADP + Protocatechuatealdehyde <=> 2 H+ + NADPH + Homoprotocatechuate  (cytosol)
   Genes: k141_318_11083_9659

11. 3,4-Dihydroxymandelaldehyde:NAD+ oxidoreductase, EC 1.2.1.5
   H2O + NAD + 3,4-Dihydroxymandelaldehyde <=> 2 H+ + NADH + Dihydroxymandelic acid  (cytosol)
   Genes: k141_318_11083_9659

12. 3,4-Dihydroxymandelaldehyde:NADP+ oxidoreductase, EC 1.2.1.5
   H2O + NADP + 3,4-Dihydroxymandelaldehyde <=> 2 H+ + NADPH + Dihydroxymandelic acid  (cytosol)
   Genes: k141_318_11083_9659

13. 3-Methoxy-4-hydroxyphenylacetaldehyde:NAD+ oxidoreductase, EC 1.2.1.5
   H2O + NAD + 3-Methoxy-4-hydroxyphenylacetaldehyde <=> 2 H+ + NADH + Homovanillate  (cytosol)
   Genes: k141_318_11083_9659

14. 3-Methoxy-4-hydroxyphenylacetaldehyde:NADP+ oxidoreductase, EC 1.2.1.5
   H2O + NADP + 3-Methoxy-4-hydroxyphenylacetaldehyde <=> 2 H+ + NADPH + Homovanillate  (cytosol)
   Genes: k141_318_11083_9659

15. 3-Methoxy-4-hydroxyphenylglycolaldehyde:NAD+ oxidoreductase, EC 1.2.1.5
   H2O + NAD + 3-Methoxy-4-hydroxyphenylglycolaldehyde <=> 2 H+ + NADH + Vanillylmandelic acid  (cytosol)
   Genes: k141_318_11083_9659

16. 3-Methoxy-4-hydroxyphenylglycolaldehyde:NADP+ oxidoreductase, EC 1.2.1.5
   H2O + NADP + 3-Methoxy-4-hydroxyphenylglycolaldehyde <=> 2 H+ + NADPH + Vanillylmandelic acid  (cytosol)
   Genes: k141_318_11083_9659

17. 3-Methylimidazole acetaldehyde:NAD+ oxidoreductase, EC 1.2.1.5
   H2O + NAD + Methylimidazoleacetaldehyde <=> 2 H+ + NADH + Methylimidazoleacetate  (cytosol)
   Genes: k141_318_11083_9659

18. Chloral:NAD(P)+ oxidoreductase, EC 1.2.1.5
   NAD + Chloral hydrate => 2 H+ + NADH + Trichloroacetate  (cytosol)
   Genes: k141_318_11083_9659

19. aldehyde dehydrogenase [NAD(P)+], EC 1.2.1.5
   H2O + NAD + Butanal => 2 H+ + NADH + Butyrate  (cytosol)
   Genes: k141_318_11083_9659

20. aldehyde dehydrogenase (indole-3-acetaldehyde, NADP), mitochondrial, EC 1.2.1.5
   H2O + NADP + Indoleacetaldehyde <=> 2 H+ + NADPH + Indoleacetate  (cytosol)
   Genes: k141_318_11083_9659

21. aldehyde dehydrogenase [NAD(P)+], EC 1.2.1.5
   H2O + NAD + Decanal <=> 2 H+ + NADH + Decanoate  (cytosol)
   Genes: k141_318_11083_9659

22. aldehyde dehydrogenase [NAD(P)+], EC 1.2.1.5
   H2O + NAD + Dodecanal <=> 2 H+ + NADH + ddca  (cytosol)
   Genes: k141_318_11083_9659

23. aldehyde dehydrogenase [NAD(P)+], EC 1.2.1.5
   H2O + NAD + tetradecanal <=> 2 H+ + NADH + Myristic acid  (cytosol)
   Genes: k141_318_11083_9659

24. aldehyde dehydrogenase [NAD(P)+], EC 1.2.1.5
   H2O + NAD + pentanal <=> 2 H+ + NADH + Valerate  (cytosol)
   Genes: k141_318_11083_9659

25. aldehyde dehydrogenase [NAD(P)+], EC 1.2.1.5
   H2O + NAD + hexanal <=> 2 H+ + NADH + Hexanoate  (cytosol)
   Genes: k141_318_11083_9659

26. aldehyde dehydrogenase [NAD(P)+], EC 1.2.1.5
   H2O + NAD + Heptanal <=> 2 H+ + NADH + HPA  (cytosol)
   Genes: k141_318_11083_9659

27. aldehyde dehydrogenase [NAD(P)+], EC 1.2.1.5
   H2O + NAD + nonanal <=> 2 H+ + NADH + Nonanoate  (cytosol)
   Genes: k141_318_11083_9659

28. carboxyphosphamide:NAD+ oxidoreductase, EC 1.2.1.5
   H2O + NAD + Aldophosphamide <=> 2 H+ + NADH + Carboxyphosphamide  (cytosol)
   Genes: k141_318_11083_9659

29. carboxyphosphamide:NADP+ oxidoreductase, EC 1.2.1.5
   H2O + NADP + Aldophosphamide <=> 2 H+ + NADPH + Carboxyphosphamide  (cytosol)
   Genes: k141_318_11083_9659

30. 3-carbamoyl-2-phenylpropionaldehyde:NAD+ oxidoreductase, EC 1.2.1.5
   H2O + NAD + 3-Carbamoyl-2-phenylpropionaldehyde <=> 2 H+ + NADH + 3-Carbamoyl-2-phenylpropionic acid  (cytosol)
   Genes: k141_318_11083_9659

Subsystem: L-tryptophan degradation V (side chain pathway)